Fatty acid synthesis in Streptococcus thoraltensis DSM 12221
Subsystem of AGORA 1.03 Streptococcus thoraltensis DSM 12221, a genome-scale metabolic model of Streptococcus thoraltensis DSM 12221. It holds 92 reactions and 4 genes.

1. 10-methyl-undecanoyl-ACPmalonyl-[acyl-carrier-protein] C-acyltransferase (decarboxylating) (3OAS10M11)
   10-methyl-undecanoyl-ACP + proton + Malonyl-[acyl-carrier protein] => 12-methyl-3-oxo-tridecanoyl-ACP + acyl carrier protein + carbon dioxide  (cytosol)
   Genes: g.29709.CDS.1234 and g.29709.CDS.1426

2. 12-methyl-3-oxo-tridecanoyl-ACPNADP+ oxidoreductase (3OAR12M13)
   12-methyl-3-oxo-tridecanoyl-ACP + proton + Nicotinamide adenine dinucleotide phosphate - reduced <=> 12-methyl-3-hydroxy-tridecanoyl-ACP + Nicotinamide adenine dinucleotide phosphate  (cytosol)
   Genes: g.29709.CDS.1278 or g.29709.CDS.1193

3. acyl-[acyl-carrier-protein] synthetase  (n-C18:0) (AACPS6), EC 6.2.1.20
   acyl carrier protein + ATP + octadecanoate (n-C18:0) => AMP + Octadecanoyl-ACP (n-C18:0ACP) + Diphosphate  (cytosol)

4. acyl-[acyl-carrier-protein] synthetase  (n-C12:0) (AACPS7), EC 6.2.1.
   acyl carrier protein + ATP + laurate => AMP + Dodecanoyl-ACP (n-C12:0ACP) + Diphosphate  (cytosol)

5. 3-oxoacyl-[acyl-carrier-protein] synthase (n-C14:0) (3OAS140), EC 2.3.1.86
   Dodecanoyl-ACP (n-C12:0ACP) + proton + Malonyl-[acyl-carrier protein] => 3-Oxotetradecanoyl-[acyl-carrier protein] + acyl carrier protein + carbon dioxide  (cytosol)
   Genes: g.29709.CDS.1234 and g.29709.CDS.1426

6. 3-oxoacyl-[acyl-carrier-protein] reductase (n-C14:0) (3OAR140), EC 1.1.1.100, 2.3.1.-, 2.3.1.85
   3-Oxotetradecanoyl-[acyl-carrier protein] + proton + Nicotinamide adenine dinucleotide phosphate - reduced <=> (R)-3-Hydroxytetradecanoyl-[acyl-carrier protein] + Nicotinamide adenine dinucleotide phosphate  (cytosol)
   Genes: g.29709.CDS.1278 or g.29709.CDS.1193

7. 12-methyl-tridecanoyl-ACPmalonyl-[acyl-carrier-protein] C-acyltransferase (decarboxylating) (3OAS12M13)
   12-methyl-tridecanoyl-ACP + proton + Malonyl-[acyl-carrier protein] => 14-methyl-3-oxo-pentadecanoyl-ACP + acyl carrier protein + carbon dioxide  (cytosol)
   Genes: g.29709.CDS.1234 and g.29709.CDS.1426

8. 14-methyl-3-oxo-pentadecanoyl-ACPNADP+ oxidoreductase (3OAR14M15)
   14-methyl-3-oxo-pentadecanoyl-ACP + proton + Nicotinamide adenine dinucleotide phosphate - reduced <=> 14-methyl-3-hydroxy-pentadecanoyl-ACP + Nicotinamide adenine dinucleotide phosphate  (cytosol)
   Genes: g.29709.CDS.1278 or g.29709.CDS.1193

9. 2-methylpropionyl-ACPmalonyl-[acyl-carrier-protein] C-acyltransferase (decarboxylating) (3OAS2M3)
   2-methylpropionyl-ACP,isobutyryl-ACP + proton + Malonyl-[acyl-carrier protein] => 4-methyl-3-oxo-pentanoyl-ACP + acyl carrier protein + carbon dioxide  (cytosol)
   Genes: g.29709.CDS.1426 and g.29709.CDS.1234

10. 4-methyl-3-oxo-pentanoyl-ACPNADP+ oxidoreductase (3OAR4M5)
   4-methyl-3-oxo-pentanoyl-ACP + proton + Nicotinamide adenine dinucleotide phosphate - reduced <=> 4-methyl-3-hydroxy-pentanoyl-ACP + Nicotinamide adenine dinucleotide phosphate  (cytosol)
   Genes: g.29709.CDS.1193 or g.29709.CDS.1278

11. 3-methylbutanoyl-ACPmalonyl-[acyl-carrier-protein] C-acyltransferase (decarboxylating) (3OAS3M4)
   3-methylbutanoyl-ACP,isovaleryl-ACP + proton + Malonyl-[acyl-carrier protein] => 5-methyl-3-oxo-hexanoyl-ACP + acyl carrier protein + carbon dioxide  (cytosol)
   Genes: g.29709.CDS.1426 and g.29709.CDS.1234

12. 5-methyl-3-oxo-hexanoyl-ACPNADP+ oxidoreductase (3OAR5M6)
   5-methyl-3-oxo-hexanoyl-ACP + proton + Nicotinamide adenine dinucleotide phosphate - reduced <=> 5-methyl-3-hydroxy-hexanoyl-ACP + Nicotinamide adenine dinucleotide phosphate  (cytosol)
   Genes: g.29709.CDS.1193 or g.29709.CDS.1278

13. 5-methyl-3-hydroxy-hexanoyl-ACP hydro-lyase (3HAD5M6)
   5-methyl-3-hydroxy-hexanoyl-ACP => 5-methyl-trans-hex-2-enoyl-ACP + Water  (cytosol)
   Genes: unknown gene

14. 5mthex2eACP[c][e]:nad[c]P+ oxidoreductase (A-specific) (EAR5M6)
   5-methyl-trans-hex-2-enoyl-ACP + proton + Nicotinamide adenine dinucleotide phosphate - reduced => 5-methyl-hexanoyl-ACP + Nicotinamide adenine dinucleotide phosphate  (cytosol)
   Genes: unknown gene

15. 5-methyl-hexanoyl-ACPmalonyl-[acyl-carrier-protein] C-acyltransferase (decarboxylating) (3OAS5M6)
   5-methyl-hexanoyl-ACP + proton + Malonyl-[acyl-carrier protein] => 7-methyl-3-oxo-octanoyl-ACP + acyl carrier protein + carbon dioxide  (cytosol)
   Genes: g.29709.CDS.1426 and g.29709.CDS.1234

16. 7-methyl-3-oxo-octanoyl-ACPNADP+ oxidoreductase (3OAR7M8)
   7-methyl-3-oxo-octanoyl-ACP + proton + Nicotinamide adenine dinucleotide phosphate - reduced <=> 7-methyl-3-hydroxy-octanoyl-ACP + Nicotinamide adenine dinucleotide phosphate  (cytosol)
   Genes: g.29709.CDS.1278 or g.29709.CDS.1193

17. 7-methyl-3-hydroxy-octanoyl-ACP hydro-lyase (3HAD7M8)
   7-methyl-3-hydroxy-octanoyl-ACP => 7-methyl-trans-oct-2-enoyl-ACP + Water  (cytosol)
   Genes: unknown gene

18. 7mtoct2eACP[c][e]:nad[c]P+ oxidoreductase (A-specific) (EAR7M8)
   7-methyl-trans-oct-2-enoyl-ACP + proton + Nicotinamide adenine dinucleotide phosphate - reduced => 7-methyl-octanoyl-ACP + Nicotinamide adenine dinucleotide phosphate  (cytosol)
   Genes: unknown gene

19. 7-methyl-octanoyl-ACPmalonyl-[acyl-carrier-protein] C-acyltransferase (decarboxylating) (3OAS7M8)
   7-methyl-octanoyl-ACP + proton + Malonyl-[acyl-carrier protein] => 9-methyl-3-oxo-decanoyl-ACP + acyl carrier protein + carbon dioxide  (cytosol)
   Genes: g.29709.CDS.1426 and g.29709.CDS.1234

20. 9-methyl-3-oxo-decanoyl-ACPNADP+ oxidoreductase (3OAR9M10)
   9-methyl-3-oxo-decanoyl-ACP + proton + Nicotinamide adenine dinucleotide phosphate - reduced <=> 9-methyl-3-hydroxy-decanoyl-ACP + Nicotinamide adenine dinucleotide phosphate  (cytosol)
   Genes: g.29709.CDS.1193 or g.29709.CDS.1278

21. 9-methyl-3-hydroxy-decanoyl-ACP hydro-lyase (3HAD9M10)
   9-methyl-3-hydroxy-decanoyl-ACP => 9-methyl-trans-dec-2-enoyl-ACP + Water  (cytosol)
   Genes: unknown gene

22. 9-methyl-trans-dec-2-enoyl-ACPNAD+ oxidoreductase (A-specific) (EAR9M10x)
   9-methyl-trans-dec-2-enoyl-ACP + proton + Nicotinamide adenine dinucleotide - reduced => 9-methyl-decanoyl-ACP + Nicotinamide adenine dinucleotide  (cytosol)
   Genes: unknown gene

23. 9-methyl-decanoyl-ACPmalonyl-[acyl-carrier-protein] C-acyltransferase (decarboxylating) (3OAS9M10)
   9-methyl-decanoyl-ACP + proton + Malonyl-[acyl-carrier protein] => 11-methyl-3-oxo-dodecanoyl-ACP + acyl carrier protein + carbon dioxide  (cytosol)
   Genes: g.29709.CDS.1426 and g.29709.CDS.1234

24. 11-methyl-3-oxo-dodecanoyl-ACPNADP+ oxidoreductase (3OAR11M12)
   11-methyl-3-oxo-dodecanoyl-ACP + proton + Nicotinamide adenine dinucleotide phosphate - reduced <=> 11-methyl-3-hydroxy-dodecanoyl-ACP + Nicotinamide adenine dinucleotide phosphate  (cytosol)
   Genes: g.29709.CDS.1193 or g.29709.CDS.1278

25. 11-methyl-3-hydroxy-dodecanoyl-ACP hydro-lyase (3HAD11M12)
   11-methyl-3-hydroxy-dodecanoyl-ACP => 11-methyl-trans-dodec-2-enoyl-ACP + Water  (cytosol)
   Genes: unknown gene

26. 11-methyl-trans-dodec-2-enoyl-ACPNAD+ oxidoreductase (A-specific) (EAR11M12x)
   11-methyl-trans-dodec-2-enoyl-ACP + proton + Nicotinamide adenine dinucleotide - reduced => 11-methyl-dodecanoyl-ACP + Nicotinamide adenine dinucleotide  (cytosol)
   Genes: unknown gene

27. 11-methyl-dodecanoyl-ACPmalonyl-[acyl-carrier-protein] C-acyltransferase (decarboxylating) (3OAS11M12)
   11-methyl-dodecanoyl-ACP + proton + Malonyl-[acyl-carrier protein] => 13-methyl-3-oxo-tetra-decanoyl-ACP + acyl carrier protein + carbon dioxide  (cytosol)
   Genes: g.29709.CDS.1426 and g.29709.CDS.1234

28. 13-methyl-3-oxo-tetra-decanoyl-ACPNADP+ oxidoreductase (3OAR13M14)
   13-methyl-3-oxo-tetra-decanoyl-ACP + proton + Nicotinamide adenine dinucleotide phosphate - reduced <=> 13-methyl-3-hydroxy-tetra-decanoyl-ACP + Nicotinamide adenine dinucleotide phosphate  (cytosol)
   Genes: g.29709.CDS.1278 or g.29709.CDS.1193

29. 13-methyl-3-hydroxy-tetra-decanoyl-ACP hydro-lyase (3HAD13M14)
   13-methyl-3-hydroxy-tetra-decanoyl-ACP => 13-methyl-trans-tetra-dec-2-enoyl-ACP + Water  (cytosol)
   Genes: unknown gene

30. 13-methyl-trans-tetra-dec-2-enoyl-ACPNAD+ oxidoreductase (A-specific) (EAR13M14x)
   13-methyl-trans-tetra-dec-2-enoyl-ACP + proton + Nicotinamide adenine dinucleotide - reduced => 13-methyl-tetra-decanoyl-ACP + Nicotinamide adenine dinucleotide  (cytosol)
   Genes: unknown gene

31. 13-methyl-tetra-decanoyl-ACPmalonyl-[acyl-carrier-protein] C-acyltransferase (decarboxylating) (3OAS13M14)
   13-methyl-tetra-decanoyl-ACP + proton + Malonyl-[acyl-carrier protein] => 15-methyl-3-oxo-hexa-decanoyl-ACP + acyl carrier protein + carbon dioxide  (cytosol)
   Genes: g.29709.CDS.1234 and g.29709.CDS.1426

32. 15-methyl-3-oxo-hexa-decanoyl-ACPNADP+ oxidoreductase (3OAR15M16)
   15-methyl-3-oxo-hexa-decanoyl-ACP + proton + Nicotinamide adenine dinucleotide phosphate - reduced <=> 15-methyl-3-hydroxy-hexa-decanoyl-ACP + Nicotinamide adenine dinucleotide phosphate  (cytosol)
   Genes: g.29709.CDS.1278 or g.29709.CDS.1193

33. 15-methyl-3-hydroxy-hexa-decanoyl-ACP hydro-lyase (3HAD15M16)
   15-methyl-3-hydroxy-hexa-decanoyl-ACP => 15-methyl-trans-hexa-dec-2-enoyl-ACP + Water  (cytosol)
   Genes: unknown gene

34. 15mtpalm2eACP[c][e]:nad[c]P+ oxidoreductase (A-specific) (EAR15M16)
   15-methyl-trans-hexa-dec-2-enoyl-ACP + proton + Nicotinamide adenine dinucleotide phosphate - reduced => 15-methyl-hexa-decanoyl-ACP + Nicotinamide adenine dinucleotide phosphate  (cytosol)
   Genes: unknown gene

35. 4-methyl-3-oxo-hexanoyl-ACPmalonyl-[acyl-carrier-protein] C-acyltransferase (decarboxylating) (3OAS4M3O6)
   2-methylbutanoyl-ACP,2-methylbutyryl-ACP + proton + Malonyl-[acyl-carrier protein] => 4-methyl-3-oxo-hexanoyl-ACP + acyl carrier protein + carbon dioxide  (cytosol)
   Genes: g.29709.CDS.1234 and g.29709.CDS.1426

36. 4-methyl-3-oxo-hexanoyl-ACPNADP+ oxidoreductase (3OAR4M6)
   4-methyl-3-oxo-hexanoyl-ACP + proton + Nicotinamide adenine dinucleotide phosphate - reduced <=> 4-methyl-3-hydroxy-hexanoyl-ACP + Nicotinamide adenine dinucleotide phosphate  (cytosol)
   Genes: g.29709.CDS.1193 or g.29709.CDS.1278

37. 4-methyl-3-hydroxy-hexanoyl-ACP hydro-lyase (3HAD4M6)
   4-methyl-3-hydroxy-hexanoyl-ACP => 4-methyl-trans-hex-2-enoyl-ACP + Water  (cytosol)
   Genes: unknown gene

38. 4mthex2eACP[c][e]:nad[c]P+ oxidoreductase (A-specific) (EAR4M6)
   4-methyl-trans-hex-2-enoyl-ACP + proton + Nicotinamide adenine dinucleotide phosphate - reduced => 4-methyl-hexanoyl-ACP + Nicotinamide adenine dinucleotide phosphate  (cytosol)
   Genes: unknown gene

39. 4-methyl-hexanoyl-ACPmalonyl-[acyl-carrier-protein] C-acyltransferase (decarboxylating) (3OAS4M6)
   4-methyl-hexanoyl-ACP + proton + Malonyl-[acyl-carrier protein] => 6-methyl-3-oxo-octanoyl-ACP + acyl carrier protein + carbon dioxide  (cytosol)
   Genes: g.29709.CDS.1426 and g.29709.CDS.1234

40. 6-methyl-3-oxo-octanoyl-ACPNADP+ oxidoreductase (3OAR6M8)
   6-methyl-3-oxo-octanoyl-ACP + proton + Nicotinamide adenine dinucleotide phosphate - reduced <=> 6-methyl-3-hydroxy-octanoyl-ACP + Nicotinamide adenine dinucleotide phosphate  (cytosol)
   Genes: g.29709.CDS.1278 or g.29709.CDS.1193

41. 6-methyl-3-hydroxy-octanoyl-ACP hydro-lyase (3HAD6M8)
   6-methyl-3-hydroxy-octanoyl-ACP => 6-methyl-trans-oct-2-enoyl-ACP + Water  (cytosol)
   Genes: unknown gene

42. 6-methyl-trans-oct-2-enoyl-ACPNAD+ oxidoreductase (A-specific) (EAR6M8x)
   6-methyl-trans-oct-2-enoyl-ACP + proton + Nicotinamide adenine dinucleotide - reduced => 6-methyl-octanoyl-ACP + Nicotinamide adenine dinucleotide  (cytosol)
   Genes: unknown gene

43. 6-methyl-octanoyl-ACPmalonyl-[acyl-carrier-protein] C-acyltransferase (decarboxylating) (3OAS6M8)
   6-methyl-octanoyl-ACP + proton + Malonyl-[acyl-carrier protein] => 8-methyl-3-oxo-decanoyl-ACP + acyl carrier protein + carbon dioxide  (cytosol)
   Genes: g.29709.CDS.1234 and g.29709.CDS.1426

44. 8-methyl-3-oxo-decanoyl-ACPNADP+ oxidoreductase (3OAR8M10)
   8-methyl-3-oxo-decanoyl-ACP + proton + Nicotinamide adenine dinucleotide phosphate - reduced <=> 8-methyl-3-hydroxy-decanoyl-ACP + Nicotinamide adenine dinucleotide phosphate  (cytosol)
   Genes: g.29709.CDS.1278 or g.29709.CDS.1193

45. 8-methyl-3-hydroxy-decanoyl-ACP hydro-lyase (3HAD8M10)
   8-methyl-3-hydroxy-decanoyl-ACP => 8-methyl-trans-dec-2-enoyl-ACP + Water  (cytosol)
   Genes: unknown gene

46. 8-methyl-trans-dec-2-enoyl-ACPNAD+ oxidoreductase (A-specific) (EAR8M10x)
   8-methyl-trans-dec-2-enoyl-ACP + proton + Nicotinamide adenine dinucleotide - reduced => 8-methyl-decanoyl-ACP + Nicotinamide adenine dinucleotide  (cytosol)
   Genes: unknown gene

47. 8-methyl-decanoyl-ACPmalonyl-[acyl-carrier-protein] C-acyltransferase (decarboxylating) (3OAS8M10)
   8-methyl-decanoyl-ACP + proton + Malonyl-[acyl-carrier protein] => 10-methyl-3-oxo-dodecanoyl-ACP + acyl carrier protein + carbon dioxide  (cytosol)
   Genes: g.29709.CDS.1234 and g.29709.CDS.1426

48. 10-methyl-3-oxo-dodecanoyl-ACPNADP+ oxidoreductase (3OAR10M12)
   10-methyl-3-oxo-dodecanoyl-ACP + proton + Nicotinamide adenine dinucleotide phosphate - reduced <=> 10-methyl-3-hydroxy-dodecanoyl-ACP + Nicotinamide adenine dinucleotide phosphate  (cytosol)
   Genes: g.29709.CDS.1278 or g.29709.CDS.1193

49. 10-methyl-3-hydroxy-dodecanoyl-ACP hydro-lyase (3HAD10M12)
   10-methyl-3-hydroxy-dodecanoyl-ACP => 10-methyl-trans-dodec-2-enoyl-ACP + Water  (cytosol)
   Genes: unknown gene

50. 10mtddec2eACP[c][e]:nad[c]P+ oxidoreductase (A-specific) (EAR10M12)
   10-methyl-trans-dodec-2-enoyl-ACP + proton + Nicotinamide adenine dinucleotide phosphate - reduced => 10-methyl-dodecanoyl-ACP + Nicotinamide adenine dinucleotide phosphate  (cytosol)
   Genes: unknown gene

51. 10-methyl-dodecanoyl-ACPmalonyl-[acyl-carrier-protein] C-acyltransferase (decarboxylating) (3OAS10M12)
   10-methyl-dodecanoyl-ACP + proton + Malonyl-[acyl-carrier protein] => 12-methyl-3-oxo-tetra-decanoyl-ACP + acyl carrier protein + carbon dioxide  (cytosol)
   Genes: g.29709.CDS.1234 and g.29709.CDS.1426

52. 12-methyl-3-oxo-tetra-decanoyl-ACPNADP+ oxidoreductase (3OAR12M14)
   12-methyl-3-oxo-tetra-decanoyl-ACP + proton + Nicotinamide adenine dinucleotide phosphate - reduced <=> 12-methyl-3-hydroxy-tetra-decanoyl-ACP + Nicotinamide adenine dinucleotide phosphate  (cytosol)
   Genes: g.29709.CDS.1193 or g.29709.CDS.1278

53. 12-methyl-3-hydroxy-tetra-decanoyl-ACP hydro-lyase (3HAD12M14)
   12-methyl-3-hydroxy-tetra-decanoyl-ACP => 12-methyl-trans-tetra-dec-2-enoyl-ACP + Water  (cytosol)
   Genes: unknown gene

54. 12-methyl-trans-tetra-dec-2-enoyl-ACPNAD+ oxidoreductase (A-specific) (EAR12M14x)
   12-methyl-trans-tetra-dec-2-enoyl-ACP + proton + Nicotinamide adenine dinucleotide - reduced => 12-methyl-tetra-decanoyl-ACP + Nicotinamide adenine dinucleotide  (cytosol)
   Genes: unknown gene

55. 12-methyl-tetra-decanoyl-ACPmalonyl-[acyl-carrier-protein] C-acyltransferase (decarboxylating) (3OAS12M14)
   12-methyl-tetra-decanoyl-ACP + proton + Malonyl-[acyl-carrier protein] => 14-methyl-3-oxo-hexa-decanoyl-ACP + acyl carrier protein + carbon dioxide  (cytosol)
   Genes: g.29709.CDS.1426 and g.29709.CDS.1234

56. 14-methyl-3-oxo-hexa-decanoyl-ACPNADP+ oxidoreductase (3OAR14M16)
   14-methyl-3-oxo-hexa-decanoyl-ACP + proton + Nicotinamide adenine dinucleotide phosphate - reduced <=> 14-methyl-3-hydroxy-hexa-decanoyl-ACP + Nicotinamide adenine dinucleotide phosphate  (cytosol)
   Genes: g.29709.CDS.1278 or g.29709.CDS.1193

57. 14-methyl-3-hydroxy-hexa-decanoyl-ACP hydro-lyase (3HAD14M16)
   14-methyl-3-hydroxy-hexa-decanoyl-ACP => 14-methyl-trans-hexa-dec-2-enoyl-ACP + Water  (cytosol)
   Genes: unknown gene

58. 14mtpalm2eACP[c][e]:nad[c]P+ oxidoreductase (A-specific) (EAR14M16)
   14-methyl-trans-hexa-dec-2-enoyl-ACP + proton + Nicotinamide adenine dinucleotide phosphate - reduced => 14-methyl-hexa-decanoyl-ACP + Nicotinamide adenine dinucleotide phosphate  (cytosol)
   Genes: unknown gene

59. 4-methyl-pentanoyl-ACPmalonyl-[acyl-carrier-protein] C-acyltransferase (decarboxylating) (3OAS4M5)
   4-methyl-pentanoyl-ACP + proton + Malonyl-[acyl-carrier protein] => 6-methyl-3-oxo-heptanoyl-ACP + acyl carrier protein + carbon dioxide  (cytosol)
   Genes: g.29709.CDS.1426 and g.29709.CDS.1234

60. 6-methyl-3-oxo-heptanoyl-ACPNADP+ oxidoreductase (3OAR6M7)
   6-methyl-3-oxo-heptanoyl-ACP + proton + Nicotinamide adenine dinucleotide phosphate - reduced <=> 6-methyl-3-hydroxy-heptanoyl-ACP + Nicotinamide adenine dinucleotide phosphate  (cytosol)
   Genes: g.29709.CDS.1278 or g.29709.CDS.1193

61. 6-methyl-heptanoyl-ACPmalonyl-[acyl-carrier-protein] C-acyltransferase (decarboxylating) (3OAS6M7)
   6-methyl-heptanoyl-ACP + proton + Malonyl-[acyl-carrier protein] => 8-methyl-3-oxo-nonanoyl-ACP + acyl carrier protein + carbon dioxide  (cytosol)
   Genes: g.29709.CDS.1426 and g.29709.CDS.1234

62. 8-methyl-3-oxo-nonanoyl-ACPNADP+ oxidoreductase (3OAR8M9)
   8-methyl-3-oxo-nonanoyl-ACP + proton + Nicotinamide adenine dinucleotide phosphate - reduced <=> 8-methyl-3-hydroxy-nonanoyl-ACP + Nicotinamide adenine dinucleotide phosphate  (cytosol)
   Genes: g.29709.CDS.1193 or g.29709.CDS.1278

63. 8-methyl-nonanoyl-ACPmalonyl-[acyl-carrier-protein] C-acyltransferase (decarboxylating) (3OAS8M9)
   8-methyl-nonanoyl-ACP + proton + Malonyl-[acyl-carrier protein] => 10-methyl-3-oxo-undecanoyl-ACP + acyl carrier protein + carbon dioxide  (cytosol)
   Genes: g.29709.CDS.1426 and g.29709.CDS.1234

64. 10-methyl-3-oxo-undecanoyl-ACPNADP+ oxidoreductase (3OAR10M11)
   10-methyl-3-oxo-undecanoyl-ACP + proton + Nicotinamide adenine dinucleotide phosphate - reduced <=> 10-methyl-3-hydroxy-undecanoyl-ACP + Nicotinamide adenine dinucleotide phosphate  (cytosol)
   Genes: g.29709.CDS.1193 or g.29709.CDS.1278

65. enoyl-[acyl-carrier-protein] reductase (NADH) (n-C10:0) (EAR100x), EC 2.3.1.-
   proton + Nicotinamide adenine dinucleotide - reduced + trans-Dec-2-enoyl-[acyl-carrier protein] => Decanoyl-ACP (n-C10:0ACP) + Nicotinamide adenine dinucleotide  (cytosol)

66. 3-oxoacyl-[acyl-carrier-protein] synthase (n-C12:0) (3OAS120), EC 2.3.1.86
   Decanoyl-ACP (n-C10:0ACP) + proton + Malonyl-[acyl-carrier protein] => 3-Oxododecanoyl-[acyl-carrier protein] + acyl carrier protein + carbon dioxide  (cytosol)
   Genes: g.29709.CDS.1426 and g.29709.CDS.1234

67. 3-oxoacyl-[acyl-carrier-protein] reductase (n-C12:0) (3OAR120), EC 1.1.1.100, 2.3.1.-, 2.3.1.85
   3-Oxododecanoyl-[acyl-carrier protein] + proton + Nicotinamide adenine dinucleotide phosphate - reduced <=> (R)-3-Hydroxydodecanoyl-[acyl-carrier protein] + Nicotinamide adenine dinucleotide phosphate  (cytosol)
   Genes: g.29709.CDS.1278 or g.29709.CDS.1193

68. enoyl-[acyl-carrier-protein] reductase (NADH) (n-C12:0) (EAR120x), EC 2.3.1.-
   proton + Nicotinamide adenine dinucleotide - reduced + trans-Dodec-2-enoyl-[acyl-carrier protein] => Dodecanoyl-ACP (n-C12:0ACP) + Nicotinamide adenine dinucleotide  (cytosol)

69. enoyl-[acyl-carrier-protein] reductase (NADH) (n-C12:1) (EAR121x), EC 1.3.1.9
   proton + Nicotinamide adenine dinucleotide - reduced + trans-3-cis-5-dodecenoyl-[acyl-carrier protein] => cis-dodec-5-enoyl-[acyl-carrier protein] (n-C12:1) + Nicotinamide adenine dinucleotide  (cytosol)

70. enoyl-[acyl-carrier-protein] reductase (NADH) (n-C14:0) (EAR140x), EC 2.3.1.-
   proton + Nicotinamide adenine dinucleotide - reduced + trans-Tetradec-2-enoyl-[acyl-carrier protein] => Myristoyl-ACP (n-C14:0ACP) + Nicotinamide adenine dinucleotide  (cytosol)

71. 3-oxoacyl-[acyl-carrier-protein] synthase (n-C16:0) (3OAS160), EC 2.3.1.86
   proton + Malonyl-[acyl-carrier protein] + Myristoyl-ACP (n-C14:0ACP) => 3-Oxohexadecanoyl-[acyl-carrier protein] + acyl carrier protein + carbon dioxide  (cytosol)
   Genes: g.29709.CDS.1426 and g.29709.CDS.1234

72. 3-oxoacyl-[acyl-carrier-protein] reductase (n-C16:0) (3OAR160), EC 1.1.1.100, 2.3.1.-, 2.3.1.85
   3-Oxohexadecanoyl-[acyl-carrier protein] + proton + Nicotinamide adenine dinucleotide phosphate - reduced <=> R-3-hydroxypalmitoyl-[acyl-carrier protein] + Nicotinamide adenine dinucleotide phosphate  (cytosol)
   Genes: g.29709.CDS.1278 or g.29709.CDS.1193

73. 3-hydroxy-palmetoyl-ACP synthesis (KAS_HP)
   2 proton + Malonyl-[acyl-carrier protein] + Myristoyl-ACP (n-C14:0ACP) + Nicotinamide adenine dinucleotide phosphate - reduced => R-3-hydroxypalmitoyl-[acyl-carrier protein] + acyl carrier protein + carbon dioxide + Nicotinamide adenine dinucleotide phosphate  (cytosol)

74. enoyl-[acyl-carrier-protein] reductase (NADH) (n-C14:1) (EAR141x), EC 1.3.1.9
   proton + Nicotinamide adenine dinucleotide - reduced + trans-3-cis-7-myristoleoyl-[acyl-carrier protein] => Nicotinamide adenine dinucleotide + cis-tetradec-7-enoyl-[acyl-carrier protein] (n-C14:1)  (cytosol)

75. enoyl-[acyl-carrier-protein] reductase (NADH) (n-C16:0) (EAR160x), EC 1.3.1.9
   proton + Nicotinamide adenine dinucleotide - reduced + trans-Hexadec-2-enoyl-[acyl-carrier protein] => Nicotinamide adenine dinucleotide + Palmitoyl-ACP (n-C16:0ACP)  (cytosol)

76. 3-oxoacyl-[acyl-carrier-protein] synthase (n-C18:0) (3OAS180), EC 2.3.1.41
   proton + Malonyl-[acyl-carrier protein] + Palmitoyl-ACP (n-C16:0ACP) => 3-Oxooctadecanoyl-[acyl-carrier protein] + acyl carrier protein + carbon dioxide  (cytosol)
   Genes: g.29709.CDS.1426 and g.29709.CDS.1234

77. 3-oxoacyl-[acyl-carrier-protein] reductase (n-C18:0) (3OAR180), EC 1.1.1.100
   3-Oxooctadecanoyl-[acyl-carrier protein] + proton + Nicotinamide adenine dinucleotide phosphate - reduced <=> (R)-3-Hydroxyoctadecanoyl-[acyl-carrier protein] + Nicotinamide adenine dinucleotide phosphate  (cytosol)
   Genes: g.29709.CDS.1193 or g.29709.CDS.1278

78. enoyl-[acyl-carrier-protein] reductase (NADH) (n-C16:1) (EAR161x), EC 1.3.1.9
   proton + Nicotinamide adenine dinucleotide - reduced + trans-3-cis-9-palmitoleoyl-[acyl-carrier protein] => cis-hexadec-9-enoyl-[acyl-carrier protein] (n-C16:1) + Nicotinamide adenine dinucleotide  (cytosol)

79. enoyl-[acyl-carrier-protein] reductase (NADH) (n-C18:0) (EAR180x), EC 1.3.1.9
   proton + Nicotinamide adenine dinucleotide - reduced + trans-octadec-2-enoyl-[acyl-carrier protein] => Nicotinamide adenine dinucleotide + Octadecanoyl-ACP (n-C18:0ACP)  (cytosol)

80. enoyl-[acyl-carrier-protein] reductase (NADH) (n-C18:1) (EAR181x), EC 1.3.1.9
   proton + Nicotinamide adenine dinucleotide - reduced + trans-3-cis-11-vacceoyl-[acyl-carrier protein] => Nicotinamide adenine dinucleotide + cis-octadec-11-enoyl-[acyl-carrier protein] (n-C18:1)  (cytosol)

81. enoyl-[acyl-carrier-protein] reductase (NADH) (n-C4:0) (EAR40x), EC 2.3.1.-
   But-2-enoyl-[acyl-carrier protein] + proton + Nicotinamide adenine dinucleotide - reduced => Butyryl-ACP (n-C4:0ACP) + Nicotinamide adenine dinucleotide  (cytosol)

82. 3-oxoacyl-[acyl-carrier-protein] synthase (n-C6:0) (3OAS60), EC 2.3.1.86
   Butyryl-ACP (n-C4:0ACP) + proton + Malonyl-[acyl-carrier protein] => 3-Oxohexanoyl-[acyl-carrier protein] + acyl carrier protein + carbon dioxide  (cytosol)
   Genes: g.29709.CDS.1234 and g.29709.CDS.1426

83. 3-oxoacyl-[acyl-carrier-protein] reductase (n-C6:0) (3OAR60), EC 1.1.1.100, 2.3.1.-, 2.3.1.85
   3-Oxohexanoyl-[acyl-carrier protein] + proton + Nicotinamide adenine dinucleotide phosphate - reduced <=> (R)-3-Hydroxyhexanoyl-[acyl-carrier protein] + Nicotinamide adenine dinucleotide phosphate  (cytosol)
   Genes: g.29709.CDS.1193 or g.29709.CDS.1278

84. enoyl-[acyl-carrier-protein] reductase (NADH) (n-C6:0) (EAR60x), EC 2.3.1.-
   proton + Nicotinamide adenine dinucleotide - reduced + trans-Hex-2-enoyl-[acyl-carrier protein] => Hexanoyl-ACP (n-C6:0ACP) + Nicotinamide adenine dinucleotide  (cytosol)

85. 3-oxoacyl-[acyl-carrier-protein] synthase (n-C8:0) (3OAS80), EC 2.3.1.86
   proton + Hexanoyl-ACP (n-C6:0ACP) + Malonyl-[acyl-carrier protein] => 3-Oxooctanoyl-[acyl-carrier protein] + acyl carrier protein + carbon dioxide  (cytosol)
   Genes: g.29709.CDS.1426 and g.29709.CDS.1234

86. 3-oxoacyl-[acyl-carrier-protein] reductase (n-C8:0) (3OAR80), EC 1.1.1.100, 2.3.1.-, 2.3.1.85
   3-Oxooctanoyl-[acyl-carrier protein] + proton + Nicotinamide adenine dinucleotide phosphate - reduced <=> (R)-3-Hydroxyoctanoyl-[acyl-carrier protein] + Nicotinamide adenine dinucleotide phosphate  (cytosol)
   Genes: g.29709.CDS.1193 or g.29709.CDS.1278

87. enoyl-[acyl-carrier-protein] reductase (NADH) (n-C8:0) (EAR80x), EC 2.3.1.-
   proton + Nicotinamide adenine dinucleotide - reduced + trans-Oct-2-enoyl-[acyl-carrier protein] => Nicotinamide adenine dinucleotide + Octanoyl-ACP (n-C8:0ACP)  (cytosol)

88. 3-oxoacyl-[acyl-carrier-protein] synthase (n-C10:0) (3OAS100), EC 2.3.1.86
   proton + Malonyl-[acyl-carrier protein] + Octanoyl-ACP (n-C8:0ACP) => 3-Oxodecanoyl-[acyl-carrier protein] + acyl carrier protein + carbon dioxide  (cytosol)
   Genes: g.29709.CDS.1426 and g.29709.CDS.1234

89. 3-oxoacyl-[acyl-carrier-protein] reductase (n-C10:0) (3OAR100), EC 1.1.1.100, 2.3.1.-, 2.3.1.85
   3-Oxodecanoyl-[acyl-carrier protein] + proton + Nicotinamide adenine dinucleotide phosphate - reduced <=> (R)-3-Hydroxydecanoyl-[acyl-carrier protein] + Nicotinamide adenine dinucleotide phosphate  (cytosol)
   Genes: g.29709.CDS.1278 or g.29709.CDS.1193

90. beta-ketoacyl-ACP synthase (KAS14), EC 2.3.1.-, 2.3.1.179, 2.3.1.180
   Acetyl-ACP + proton + Malonyl-[acyl-carrier protein] => acyl carrier protein + Acetoacetyl-ACP + carbon dioxide  (cytosol)
   Genes: g.29709.CDS.1234 and g.29709.CDS.1426

91. 3-oxoacyl-[acyl-carrier-protein] reductase (n-C4:0) (3OAR40), EC 1.1.1.100
   Acetoacetyl-ACP + proton + Nicotinamide adenine dinucleotide phosphate - reduced <=> (3R)-3-Hydroxyacyl-[acyl-carrier protein] + Nicotinamide adenine dinucleotide phosphate  (cytosol)
   Genes: g.29709.CDS.1278 or g.29709.CDS.1193

92. Fatty acid biosynthesis (n-C18:0) (C180SN)
   Acetoacetyl-ACP + 23 proton + 7 Malonyl-[acyl-carrier protein] + 16 Nicotinamide adenine dinucleotide phosphate - reduced => 7 acyl carrier protein + 7 carbon dioxide + 8 Water + 16 Nicotinamide adenine dinucleotide phosphate + Octadecanoyl-ACP (n-C18:0ACP)  (cytosol)
   Genes: unknown gene

Genes: g.29709.CDS.1278, g.29709.CDS.1193, g.29709.CDS.1426, g.29709.CDS.1234